One subsystem of AGORA2 Klebsiella pneumoniae VAKPC270, a genome-scale metabolic model of Klebsiella pneumoniae VAKPC270, version 2.01: 7 reactions and 11 genes.
Reactions are grouped by the subsystem they have in other AGORA2 strains.

reaction | equation | compartment | EC | gene rule | PMID
Acetyl-CoA:cortisol O-acetyltransferase | Acetyl-CoA + cortisol <-> CoA + Hydrocortisone acetate | cytoplasm | - | WP_002922426.1 | -
5alpha-cholestan-3-one:NADP+ delta7-oxidoreductase | 5alpha-Cholestan-3-one + NADP+ <-> 4-Cholesten-3-one + H+ + NADPH | cytoplasm | - | WP_004151234.1 | -
3alpha,7alpha,24-trihydroxy-5beta-cholestanoyl-CoA oxidoreductase (NAD) | 25(S)-trihydroxycoprostanoyl-CoA + NAD+ <-> 3a,7a-Dihydroxy-5b-24-oxocholestanoyl-CoA + H+ + NADH | cytoplasm | - | HK42_RS14920 or WP_071526697.1 or HK42_RS18695 or HK42_RS06975 | -
cholesterol ester acylhydrolase | H2O + cholesterol ester <-> R total 2 position + cholesterol + H+ | cytoplasm | - | WP_002914112.1 | -
11-Deoxycorticosterone ketol-isomerase | 11-deoxycorticosterone <-> 20-Hydroxy-3-oxopregn-4-en-21-al | cytoplasm | - | HK42_RS11765 or WP_002915510.1 | -
20Alpha-Hydroxycholesterol, Hydrogen-Donor:Oxygen Oxidoreductase (17-Alpha-Hydroxylating) | 20-hydroxycholesterol + H+ + NADPH + O2 -> 17Alpha,20Alpha-Dihydroxycholesterol + H2O + NADP+ | cytoplasm | 1.14.99.9 | WP_000105636.1 | -
Steryl-Sulfatase | 3beta-hydroxyandrost-5-en-17-one 3-sulfate(1-) + H2O -> 3beta-hydroxyandrost-5-en-17-one + H+ + sulfate | cytoplasm | 3.1.6.2 | HK42_RS01220 | -

Genes: WP_002922426.1, WP_004151234.1, HK42_RS14920, WP_071526697.1, HK42_RS18695, HK42_RS06975, WP_002914112.1, HK42_RS11765, WP_002915510.1, WP_000105636.1, HK42_RS01220

Subsystem: Steroid metabolism